target_model_Cluster07_nrps (kaist-sbml/gem): Purine and Pyrimidine Biosynthesis
Organism: an organism or community that the file does not name
21 reactions and 24 genes.

reaction | equation | compartment | EC | gene rule | PMID
ADSS: adenylosuccinate synthase | IMP + GTP + L-Aspartate -> GDP + 2 H+ + Phosphate + N6-(1,2-Dicarboxyethyl)-AMP | cytoplasm | 6.3.4.4 | XNR_RS15935 | -
ADSL1r: adenylsuccinate lyase | N6-(1,2-Dicarboxyethyl)-AMP <-> Fumarate + AMP | cytoplasm | 4.3.2.2 | XNR_RS27530 | -
ADSL2r: adenylosuccinate lyase | (S)-2-[5-Amino-1-(5-phospho-D-ribosyl)imidazole-4-carboxamido]succinate <-> Fumarate + 5-Amino-1-(5-Phospho-D-ribosyl)imidazole-4-carboxamide | cytoplasm | 4.3.2.2 | XNR_RS27530 | -
AICART: phosphoribosylaminoimidazolecarboxamide formyltransferase | 10-Formyltetrahydrofolate + 5-Amino-1-(5-Phospho-D-ribosyl)imidazole-4-carboxamide <-> 5-Formamido-1-(5-phospho-D-ribosyl)imidazole-4-carboxamide + 5,6,7,8-Tetrahydrofolate | cytoplasm | 2.1.2.3 | XNR_RS19175 | -
IMPC: IMP cyclohydrolase | IMP + H2O <-> 5-Formamido-1-(5-phospho-D-ribosyl)imidazole-4-carboxamide | cytoplasm | 2.1.2.3, 3.5.4.10 | XNR_RS19175 | -
GARFT: phosphoribosylglycinamide formyltransferase | N1-(5-Phospho-D-ribosyl)glycinamide + 10-Formyltetrahydrofolate <-> H+ + 5,6,7,8-Tetrahydrofolate + N2-Formyl-N1-(5-phospho-D-ribosyl)glycinamide | cytoplasm | 2.1.2.2 | XNR_RS19170 | -
PRFGS: phosphoribosylformylglycinamidine synthase | ATP + N2-Formyl-N1-(5-phospho-D-ribosyl)glycinamide + H2O + L-Glutamine -> L-Glutamate + H+ + ADP + 2-(Formamido)-N1-(5-phospho-D-ribosyl)acetamidine + Phosphate | cytoplasm | 6.3.5.3 | XNR_RS14110 and XNR_RS14105 and XNR_RS14100 | -
PRAIS: phosphoribosylaminoimidazole synthase | ATP + 2-(Formamido)-N1-(5-phospho-D-ribosyl)acetamidine -> 2 H+ + ADP + Phosphate + 5-amino-1-(5-phospho-D-ribosyl)imidazole | cytoplasm | 6.3.3.1 | XNR_RS14085 | -
AIRCr: phosphoribosylaminoimidazole carboxylase | 5-amino-1-(5-phospho-D-ribosyl)imidazole + CO2 <-> 5-amino-1-(5-phospho-D-ribosyl)imidazole-4-carboxylate + H+ | cytoplasm | 4.1.1.21 | XNR_RS09715 and XNR_RS09720 | -
PRASCSi: phosphoribosylaminoimidazolesuccinocarboxamide synthase | ATP + L-Aspartate + 5-amino-1-(5-phospho-D-ribosyl)imidazole-4-carboxylate -> H+ + (S)-2-[5-Amino-1-(5-phospho-D-ribosyl)imidazole-4-carboxamido]succinate + ADP + Phosphate | cytoplasm | 6.3.2.6 | XNR_RS14155 | -
ASPCT: aspartate carbamoyltransferase | Carbamoyl phosphate + L-Aspartate -> N-Carbamoyl-L-aspartate + H+ + Phosphate | cytoplasm | 2.1.3.2 | XNR_RS26590 | -
DHORTS: dihydroorotase | (S)-Dihydroorotate + H2O <-> N-Carbamoyl-L-aspartate + H+ | cytoplasm | 3.5.2.3 | XNR_RS26595 or XNR_RS02780 | -
CTPS1: CTP synthase (NH3) | ATP + UTP + Ammonium -> CTP + 2 H+ + ADP + Phosphate | cytoplasm | 6.3.4.2 | XNR_RS25005 | -
CTPS2: CTP synthase (glutamine) | UTP + H2O + ATP + L-Glutamine -> L-Glutamate + CTP + Phosphate + ADP + 2 H+ | cytoplasm | 6.3.4.2 | XNR_RS25005 | -
DHORD5: dihydroorotic acid (menaquinone-9) | Menaquinone 9 + (S)-Dihydroorotate -> Menaquinol 9 + Orotate | cytoplasm | - | XNR_RS26615 | -
ORPT: orotate phosphoribosyltransferase | Orotidine 5'-phosphate + Diphosphate <-> 5-Phospho-alpha-D-ribose 1-diphosphate + Orotate | cytoplasm | 2.4.2.10 | XNR_RS15855 | -
GLUPRT: glutamine phosphoribosyldiphosphate amidotransferase | H2O + 5-Phospho-alpha-D-ribose 1-diphosphate + L-Glutamine -> L-Glutamate + Diphosphate + 5-Phospho-beta-D-ribosylamine | cytoplasm | 2.4.2.14 | XNR_RS14090 | -
PRAGSr: phosphoribosylglycinamide synthase | ATP + Glycine + 5-Phospho-beta-D-ribosylamine <-> N1-(5-Phospho-D-ribosyl)glycinamide + H+ + Phosphate + ADP | cytoplasm | 6.3.4.13 | XNR_RS14170 | -
IMPD: IMP dehydrogenase | IMP + NAD+ + H2O -> Xanthosine 5'-phosphate + NADH + H+ | cytoplasm | 1.1.1.205 | (XNR_RS18860 and XNR_RS26735 and XNR_RS18865) or XNR_RS18860 or XNR_RS26735 | -
GMPS2: GMP synthase | ATP + Xanthosine 5'-phosphate + H2O + L-Glutamine -> L-Glutamate + Diphosphate + 2 H+ + GMP + AMP | cytoplasm | 6.3.5.2 | XNR_RS18930 | -
OMPDC: orotidine-5'-phosphate decarboxylase | H+ + Orotidine 5'-phosphate -> CO2 + UMP | cytoplasm | 4.1.1.23 | XNR_RS26620 | -

Genes: XNR_RS27530, XNR_RS15935, XNR_RS19175, XNR_RS09715, XNR_RS09720, XNR_RS26590, XNR_RS25005, XNR_RS26615, XNR_RS26595, XNR_RS02780, XNR_RS19170, XNR_RS14090, XNR_RS18930, XNR_RS18860, XNR_RS26735, XNR_RS18865, XNR_RS26620, XNR_RS15855, XNR_RS14170, XNR_RS14085, XNR_RS14155, XNR_RS14110, XNR_RS14105, XNR_RS14100